Novobiocin biosynthesis - Burkholderia vietnamiensis LMG 10929
KEGG pathway bve00401
Organism: Burkholderia vietnamiensis LMG 10929 (Prokaryotes > Bacteria > Betaproteobacteria > Burkholderia)
Derived from the reference map by orthology, which does not show that the pathway is active here.
Class: Metabolism > Biosynthesis of other secondary metabolites

[Reactions]
- L-Tyrosine <=> 3-(4-Hydroxyphenyl)pyruvate. L-Tyrosine + 2-Oxoglutarate <=> 3-(4-Hydroxyphenyl)pyruvate + L-Glutamate (R00734, EC 2.6.1.57, 2.6.1.9). Catalysed by histidinol-phosphate aminotransferase: hisC (AK36_1093), hisC (AK36_3989), hisC (AK36_412); aromatic-amino-acid transaminase: AK36_1676, AK36_4036.
- Prephenate => 3-(4-Hydroxyphenyl)pyruvate. Prephenate + NAD+ <=> 3-(4-Hydroxyphenyl)pyruvate + CO2 + NADH + H+ (R01728, EC 1.3.1.12). Catalysed by prephenate dehydrogenase: AK36_2893.
